One subsystem of Lactobacillus_reuteri_CF48_3A_ (opencobra/cobratoolbox), a genome-scale metabolic model of Limosilactobacillus reuteri CF48-3A: 6 reactions and 8 genes.

1. b-galactosidase, EC 3.2.1.108, 3.2.1.23
   H2O + Lactose => D-Galactose + D-glucose  (cytosol)
   Genes: 525341.3.peg.1219 or (525341.3.peg.437 and 525341.3.peg.438)

2. Galactokinase
   ATP + D-Galactose => ADP + (2R,3R,4S,5R,6R)-3,4,5-trihydroxy-6-(hydroxymethyl)oxan-2-yl phosphate + H+  (cytosol)
   Genes: 525341.3.peg.203

3. Galactose-1-Phosphate Uridylyltransferase, EC 2.7.7.10, 2.7.7.64
   (2R,3R,4S,5R,6R)-3,4,5-trihydroxy-6-(hydroxymethyl)oxan-2-yl phosphate + H+ + UTP <=> Diphosphate + UDP-D-galactose(2-)  (cytosol)
   Genes: 525341.3.peg.204

4. UDPglucose 4-Epimerase, EC 5.1.3.2
   UDPglucose <=> UDP-D-galactose(2-)  (cytosol)
   Genes: 525341.3.peg.557 or 525341.3.peg.1243

5. UDPglucose-Hexose-1-Phosphate Uridylyltransferase, EC 2.7.7.12
   (2R,3R,4S,5R,6R)-3,4,5-trihydroxy-6-(hydroxymethyl)oxan-2-yl phosphate + UDPglucose <=> D-Glucose 1-phosphate + UDP-D-galactose(2-)  (cytosol)

6. UTP-Glucose-1-Phosphate Uridylyltransferase
   D-Glucose 1-phosphate + H+ + UTP <=> Diphosphate + UDPglucose  (cytosol)
   Genes: 525341.3.peg.525

Genes: 525341.3.peg.203, 525341.3.peg.204, 525341.3.peg.525, 525341.3.peg.1219, 525341.3.peg.437, 525341.3.peg.438, 525341.3.peg.557, 525341.3.peg.1243

Subsystem: Galactose metabolism